CH (cumbof/muODE): guanosine deoxyribonucleotides de novo biosynthesis I
Organism: an organism or community that the file does not name
12 reactions and 1 gene.

- ATP + 2'-Deoxy-5-hydroxymethylcytidine-5'-diphosphate <=> ADP + 2'-Deoxy-5-hydroxymethylcytidine-5'-triphosphate in the cytosol. ATP:2'-deoxy-5-hydroxymethylcytidine-5'-diphosphate phosphotransferase (EC 2.7.4.6), encoded by CP036523_1_30. KEGG R00139; MetaNetX MNXR106405.
- ATP + UDP <=> ADP + UTP in the cytosol. ATP:UDP phosphotransferase (EC 2.7.4.6), encoded by CP036523_1_30. KEGG R00156; MetaNetX MNXR101935.
- ATP + GDP <=> ADP + GTP in the cytosol. ATP:GDP phosphotransferase (EC 2.7.4.6), encoded by CP036523_1_30. KEGG R00330; MetaNetX MNXR96119.
- ATP + NDP <=> ADP + NTP in the cytosol. ATP:nucleoside-diphosphate phosphotransferase (EC 2.7.4.6), encoded by CP036523_1_30. KEGG R00331; MetaNetX MNXR106478.
- ATP + CDP <=> ADP + CTP in the cytosol. ATP:CDP phosphotransferase (EC 2.7.4.6), encoded by CP036523_1_30. KEGG R00570; MetaNetX MNXR101936.
- ATP + IDP <=> ADP + ITP in the cytosol. ATP:IDP phosphotransferase (EC 2.7.4.6), encoded by CP036523_1_30. KEGG R00722; MetaNetX MNXR101941.
- ATP + dADP <=> ADP + dATP in the cytosol. ATP:dADP phosphotransferase (EC 2.7.4.6), encoded by CP036523_1_30. KEGG R01137; MetaNetX MNXR101940.
- ATP + dGDP <=> ADP + dGTP in the cytosol. ATP:dGDP phosphotransferase (EC 2.7.4.6), encoded by CP036523_1_30. KEGG R01857; MetaNetX MNXR96118.
- ATP + dTDP <=> ADP + TTP in the cytosol. ATP:dTDP phosphotransferase (EC 2.7.4.6), encoded by CP036523_1_30. KEGG R02093; MetaNetX MNXR101937.
- ATP + dCDP <=> ADP + dCTP in the cytosol. ATP:dCDP phosphotransferase (EC 2.7.4.6), encoded by CP036523_1_30. KEGG R02326; MetaNetX MNXR101939.
- ATP + dUDP <=> ADP + dUTP in the cytosol. ATP:dUDP phosphotransferase (EC 2.7.4.6), encoded by CP036523_1_30. KEGG R02331; MetaNetX MNXR101938.
- ATP + dIDP <=> ADP + dITP in the cytosol. ATP:dIDP phosphotransferase (EC 2.7.4.6), encoded by CP036523_1_30. KEGG R03530; MetaNetX MNXR101934.